One subsystem of KBase model GCF_000758725.1, a genome-scale metabolic model of Paenibacillus odorifer: 19 reactions and 20 genes.
The model file names no subsystems; reactions are grouped by the subsystem or pathway that their identifiers have in BiGG, VMH, KEGG or MetaCyc, so a group may be only a fragment of its pathway.

1. ATP:shikimate 3-phosphotransferase, EC 2.7.1.71
   ATP + Shikimate <=> ADP + H+ + 3-phosphoshikimate  (cytosol)
   Genes: PODO_RS11785

2. Phosphoenolpyruvate:3-phosphoshikimate 5-O-(1-carboxyvinyl)-transferase, EC 2.5.1.19
   Phosphoenolpyruvate + 3-phosphoshikimate <=> Phosphate + 5-O--1-Carboxyvinyl-3-phosphoshikimate  (cytosol)
   Genes: aroA

3. 5-O-(1-Carboxyvinyl)-3-phosphoshikimate phosphate-lyase (chorismate-forming), EC 4.2.3.5
   5-O--1-Carboxyvinyl-3-phosphoshikimate => Phosphate + Chorismate  (cytosol)
   Genes: aroC and aroC

4. Chorismate pyruvate-lyase (amino-accepting), EC 4.1.3.27
   L-Glutamine + Chorismate => Pyruvate + L-Glutamate + H+ + Anthranilate  (cytosol)
   Genes: pabA and trpE

5. N-(5-Phospho-D-ribosyl)anthranilate:pyrophosphate phosphoribosyl-transferase, EC 2.4.2.18
   Anthranilate + PRPP => PPi + H+ + N-5-phosphoribosyl-anthranilate  (cytosol)
   Genes: trpD and PODO_RS12980

6. N-(5-Phospho-beta-D-ribosyl)anthranilate ketol-isomerase, EC 5.3.1.24
   N-5-phosphoribosyl-anthranilate <=> 1-(2-carboxyphenylamino)-1-deoxyribulose 5-phosphate  (cytosol)
   Genes: PODO_RS20055

7. 1-(2-Carboxyphenylamino)-1-deoxy-D-ribulose-5-phosphate carboxy-lyase(cyclizing), EC 4.1.1.48
   H+ + 1-(2-carboxyphenylamino)-1-deoxyribulose 5-phosphate => H2O + CO2 + Indoleglycerol phosphate  (cytosol)
   Genes: trpC

8. (1S,2R)-1-C-(indol-3-yl)glycerol 3-phosphate D-glyceraldehyde-3-phosphate-lyase, EC 4.1.2.8, 4.2.1.20
   Indoleglycerol phosphate <=> Glyceraldehyde3-phosphate + indol  (cytosol)
   Genes: trpB and trpA

9. L-serine hydro-lyase (adding indole; L-tryptophan-forming), EC 4.2.1.122, 4.2.1.20
   L-Serine + indol => H2O + L-Tryptophan  (cytosol)
   Genes: trpB and trpA

10. Chorismate pyruvatemutase, EC 5.4.99.5
   Chorismate => Prephenate  (cytosol)
   Genes: aroH

11. Prephenate:NAD+ oxidoreductase(decarboxylating), EC 1.3.1.12
   NAD + Prephenate => NADH + CO2 + p-hydroxyphenylpyruvate  (cytosol)
   Genes: PODO_RS20035

12. Prephenate:NADP+ oxidoreductase(decarboxylating), EC 1.3.1.13
   NADP + Prephenate => NADPH + CO2 + p-hydroxyphenylpyruvate  (cytosol)
   Genes: PODO_RS20035

13. prephenate hydro-lyase (decarboxylating; phenylpyruvate-forming), EC 4.2.1.51, 4.2.1.91
   H+ + Prephenate => H2O + CO2 + Phenylpyruvate  (cytosol)
   Genes: pheA

14. L-arogenate:2-oxoglutarate aminotransferase, EC 2.6.1.57, 2.6.1.78
   Oxaloacetate + Pretyrosine <=> L-Aspartate + Prephenate  (cytosol)
   Genes: hisC

15. chorismate pyruvate-lyase (amino-accepting; anthranilate-forming), EC 4.1.3.27
   NH3 + Chorismate => H2O + Pyruvate + H+ + Anthranilate  (cytosol)
   Genes: pabA and trpE

16. Shikimate:NADP+ 3-oxidoreductase, EC 1.1.1.25, 1.1.1.282
   NADP + Shikimate <=> NADPH + H+ + 3-Dehydroshikimate  (cytosol)
   Genes: aroE

17. Phosphoenolpyruvate:D-erythrose-4-phosphate C-(1-carboxyvinyl)transferase (phosphate hydrolysing, 2-carboxy-2-oxoethyl-forming), EC 2.5.1.54, 4.1.2.15
   H2O + Phosphoenolpyruvate + D-Erythrose4-phosphate => Phosphate + DAHP  (cytosol)
   Genes: PODO_RS26210 and aroF

18. 2-Dehydro-3-deoxy-D-arabino-heptonate 7-phosphate phosphate-lyase (cyclyzing), EC 4.2.3.4
   DAHP => Phosphate + 5-Dehydroquinate  (cytosol)
   Genes: aroB and aroB

19. 3-Dehydroquinate hydro-lyase, EC 4.2.1.10
   5-Dehydroquinate => H2O + 3-Dehydroshikimate  (cytosol)
   Genes: aroD

Subsystem: Phenylalanine, tyrosine and tryptophan biosynthesis